One subsystem of EMBL GEMs Rhodovulum sulfidophilum AB26, a genome-scale metabolic model of Rhodovulum sulfidophilum AB26: 15 reactions and 15 genes.
The model file names no subsystems; reactions are grouped by the subsystem or pathway that their identifiers have in BiGG, VMH, KEGG or MetaCyc, so a group may be only a fragment of its pathway.

1. Acetolactate synthase, EC 2.2.1.6
   H+ + 2 Pyruvate => (S)-2-Acetolactate + CO2  (cytosol)
   Genes: WP_075785661.1 and WP_075785664.1

2. Ketol-acid reductoisomerase (2,3-dihydroxy-3-methylbutanoate), EC 1.1.1.86
   (R)-2,3-Dihydroxy-3-methylbutanoate + Nicotinamide adenine dinucleotide phosphate <=> (S)-2-Acetolactate + H+ + Nicotinamide adenine dinucleotide phosphate - reduced  (cytosol)
   Genes: WP_075784939.1

3. Dihydroxy-acid dehydratase (2,3-dihydroxy-3-methylbutanoate), EC 4.2.1.9
   (R)-2,3-Dihydroxy-3-methylbutanoate => 3-Methyl-2-oxobutanoate + H2O  (cytosol)
   Genes: WP_075785885.1 or WP_075785987.1

4. 2-isopropylmalate synthase, EC 2.3.3.13
   3-Methyl-2-oxobutanoate + Acetyl-CoA + H2O => 3-Carboxy-3-hydroxy-4-methylpentanoate + Coenzyme A + H+  (cytosol)
   Genes: WP_075786826.1 or WP_075786941.1

5. 2-isopropylmalate hydratase, EC 4.2.1.33
   2-Isopropylmaleate + H2O <=> 3-Carboxy-3-hydroxy-4-methylpentanoate  (cytosol)
   Genes: WP_075784423.1 or (WP_075784421.1 and WP_075784423.1)

6. Valine transaminase, EC 2.6.1.6
   2-Oxoglutarate + L-Valine <=> 3-Methyl-2-oxobutanoate + L-Glutamate  (cytosol)
   Genes: WP_075783926.1

7. Isoleucine transaminase, EC 2.6.1.42
   2-Oxoglutarate + L-Isoleucine <=> (S)-3-Methyl-2-oxopentanoate + L-Glutamate  (cytosol)
   Genes: WP_075783926.1

8. Leucine transaminase (irreversible), EC 2.6.1.67
   4-Methyl-2-oxopentanoate + L-Glutamate => 2-Oxoglutarate + L-Leucine  (cytosol)
   Genes: WP_075783926.1

9. 3-isopropylmalate dehydrogenase, EC 1.1.1.85
   3-Carboxy-2-hydroxy-4-methylpentanoate + Nicotinamide adenine dinucleotide => 3-Carboxy-4-methyl-2-oxopentanoate + H+ + Nicotinamide adenine dinucleotide - reduced  (cytosol)
   Genes: WP_075784419.1

10. 2-Oxo-4-methyl-3-carboxypentanoate decarboxylation, EC 1.1.1.85
   3-Carboxy-4-methyl-2-oxopentanoate + H+ => 4-Methyl-2-oxopentanoate + CO2  (cytosol)
   Genes: none (spontaneous)

11. 3-isopropylmalate dehydratase, EC 4.2.1.33
   3-Carboxy-2-hydroxy-4-methylpentanoate <=> 2-Isopropylmaleate + H2O  (cytosol)
   Genes: WP_075784423.1 or (WP_075784421.1 and WP_075784423.1)

12. L-threonine deaminase, EC 4.3.1.19
   L-Threonine => 2-Oxobutanoate + Ammonium  (cytosol)
   Genes: WP_075784153.1 or WP_075785090.1 or WP_075786799.1 or WP_075787199.1

13. 2-aceto-2-hydroxybutanoate synthase, EC 2.2.1.6
   2-Oxobutanoate + H+ + Pyruvate => (S)-2-Aceto-2-hydroxybutanoate + CO2  (cytosol)
   Genes: WP_075785661.1 and WP_075785664.1

14. Ketol-acid reductoisomerase (2-Acetolactate), EC 1.1.1.86
   (S)-2-Aceto-2-hydroxybutanoate + H+ + Nicotinamide adenine dinucleotide phosphate - reduced <=> (R)-2,3-Dihydroxy-3-methylpentanoate + Nicotinamide adenine dinucleotide phosphate  (cytosol)
   Genes: WP_075784939.1

15. Dihydroxy-acid dehydratase (2,3-dihydroxy-3-methylpentanoate), EC 4.2.1.9
   (R)-2,3-Dihydroxy-3-methylpentanoate => (S)-3-Methyl-2-oxopentanoate + H2O  (cytosol)
   Genes: WP_075785885.1 or WP_075785987.1

Subsystem: Valine, leucine, and isoleucine metabolism